241209_NGAM_coef_update_GAM (AzizBenA/iABA974_SoF1_GEM): Glyoxylate and dicarboxylate metabolism
Organism: an organism or community that the file does not name
7 reactions and 12 genes.
The model file names no subsystems; reactions are grouped by the subsystem or pathway that their identifiers have in BiGG, VMH, KEGG or MetaCyc, so a group may be only a fragment of its pathway.

1. 2-dehydro-3-deoxy-phosphogluconate aldolase, EC 4.1.3.16, 4.1.3.42
   4 Hydroxy 2 oxoglutarate ⇌ Glyoxylate + Pyruvate  (cytosol)

2. Glyoxylate oxidase
   Glyoxylate + H2O + NAD+ → 2 H+ + NADH + Oxalate  (cytosol)
   Genes: AAFOLC_08760

3. Glyoxylate dehydrogenase, EC 1.2.3.5
   Glyoxylate + H2O + O2 → Hydrogen peroxide + H+ + Oxalate  (cytosol)
   Genes: AAFOLC_17260

4. Serine-glyoxilate aminotransferase, EC 2.6.1.45
   Glyoxylate + L-Serine ⇌ Glycine + Hydroxypyruvate  (cytosol)
   Genes: AAFOLC_20155

5. Glycolate oxidase, EC 1.1.3.15
   Glycolate + O2 → Glyoxylate + Hydrogen peroxide  (cytosol)
   Genes: AAFOLC_20160 or (AAFOLC_04110 and AAFOLC_04115 and AAFOLC_04120)

6. (3R)-3-Hydroxybutanoyl-CoA hydro-lyase, EC 4.2.1.55
   (R)-3-Hydroxybutyryl-CoA ⇌ Crotonoyl-CoA + H2O  (cytosol)
   Genes: AAFOLC_08330 or AAFOLC_13640 or AAFOLC_14765 or AAFOLC_17620

7. Tartronate semialdehyde reductase (NADP)
   2-Hydroxy-3-oxopropanoate + H+ + NADPH → (R)-Glycerate + NADP+  (cytosol)
   Genes: AAFOLC_22470